SRR9205581.asm1 (Gibbons-Lab/2021_microbiome_course_data): Amino acids and related molecules
Organism: an organism or community that the file does not name
20 reactions and 11 genes.
The model file names no subsystems; reactions are grouped by the subsystem or pathway that their identifiers have in BiGG, VMH, KEGG or MetaCyc, so a group may be only a fragment of its pathway.

- Acetyl-CoA + H2O + 2,3,4,5-Tetrahydrodipicolinate <-> N Acetyl L 2 amino 6 oxopimelate + CoA in the cytosol. Tetrahydrodipicolinate acetyltransferase (EC 2.3.1.-, 2.3.1.89), no gene assigned.
- N Acetyl L 2 amino 6 oxopimelate + L-Glutamate -> N6 Acetyl LL 2 6 diaminopimelate + 2-Oxoglutarate in the cytosol. Acetyl L L diaminopimelate aminotransferase, encoded by k141_37_374.
- N6 Acetyl LL 2 6 diaminopimelate + H2O <-> LL-2,6-Diaminoheptanedioate + Acetate in the cytosol. N6 acetyl LL 2 6 diaminoheptanedioate amidohydrolase, no gene assigned.
- L-Glutamate + 3-(Imidazol-4-yl)-2-oxopropyl phosphate <-> 2-Oxoglutarate + L-Histidinol phosphate in the cytosol. Histidinol phosphate transaminase (EC 2.6.1.9), encoded by k141_37_6.
- (R)-2,3-Dihydroxy-3-methylpentanoate -> R 2 Oxo 3 methylpentanoate + H2O in the cytosol. Dihydroxy acid dehydratase  2 3 dihydroxy 3 methylpentanoate, encoded by k141_32_76.
- H2O + L-Isoleucine + NAD+ <-> R 2 Oxo 3 methylpentanoate + H+ + NADH + Ammonium in the cytosol. Isoleucine dehydrogenase (EC 1.4.1.20, 1.4.1.9), no gene assigned.
- 3-Hydroxy-2-methylpropanoate + NAD+ -> 2-Methyl-3-oxopropanoate + H+ + NADH in the cytosol. 3 hydroxyisobutyrate dehydrogenase, no gene assigned.
- L-Glutamine + 5-[(5-phospho-1-deoxyribulos-1-ylamino)methylideneamino]-1-(5-phosphoribosyl)imidazole-4-carboxamide -> 5-Amino-1-(5-Phospho-D-ribosyl)imidazole-4-carboxamide + D-erythro-1-(Imidazol-4-yl)glycerol 3-phosphate + L-Glutamate + H+ in the cytosol. Imidazole glycerol 3 phosphate synthase (EC 2.4.2.-, 4.1.3.-), encoded by k141_22_235.
- D-erythro-1-(Imidazol-4-yl)glycerol 3-phosphate -> H2O + 3-(Imidazol-4-yl)-2-oxopropyl phosphate in the cytosol. Imidazoleglycerol phosphate dehydratase (EC 4.2.1.19), encoded by k141_39_251.
- N2-Acetyl-L-ornithine + L-Glutamate <-> N-Acetyl-L-glutamate + L Ornithine in the cytosol. Ornithine transacetylase (EC 2.3.1.35), encoded by k141_39_277.
- Carbamoyl phosphate + L Ornithine <-> L-Citrulline + H+ + Phosphate in the cytosol. Ornithine carbamoyltransferase (EC 2.1.3.3), encoded by k141_37_393.
- L Methionine S oxide + Reduced thioredoxin -> H2O + L-Methionine + Oxidized thioredoxin in the cytosol. L methionine S oxide reductase  trdrd (EC 1.8.4.13, 1.8.4.14), encoded by k141_4_77.
- Hydrogen peroxide + L-Methionine -> H2O + L methionine R oxide in the cytosol. L methionine R oxide  H2O2, encoded by k141_4_77.
- L methionine R oxide + Reduced thioredoxin -> H2O + L-Methionine + Oxidized thioredoxin in the cytosol. L methionine R oxide reductase  trdrd, encoded by k141_4_77.
- H2O + 1-(5-Phosphoribosyl)-AMP -> 1-(5-Phosphoribosyl)-5-[(5-phosphoribosylamino)methylideneamino]imidazole-4-carboxamide in the cytosol. Phosphoribosyl AMP cyclohydrolase (EC 3.5.4.19), encoded by k141_22_22.
- H2O + S-Ribosyl-L-homocysteine -> L-Homocysteine + D-Ribose in the cytosol. 5 deoxyribos 5 ylhomocysteinase (EC 4.4.1.21), no gene assigned.
- L-Cysteate + H+ -> CO2 + Taurine in the cytosol. Sulfinoalanine decarboxylase (EC 4.1.1.15, 4.1.1.29), no gene assigned.
- Methanethiol + O-Succinyl-L-homoserine -> H+ + L-Methionine + Succinate in the cytosol. O succinylhomoserine lyase  methanethiol (EC 4.2.99.9), encoded by k141_22_222.
- L-Cysteine + H2O -> Hydrogen sulfide + Ammonium + Pyruvate in the cytosol. Tryptophanase  L cysteine (EC 4.4.1.1, 4.4.1.28, 4.4.1.8), encoded by k141_37_147.
- 2-keto-4-methylthiobutyrate + L-Aspartate -> L-Methionine + Oxaloacetate in the cytosol. 2 keto 4 methylthiobutyrate transamination, encoded by k141_37_374.